One subsystem of 486.36 (emmamglass/Bacterial_Pathogens_GENRE_Database), a genome-scale metabolic model of Neisseria lactamica: 17 reactions and 12 genes.
The model file names no subsystems; reactions are grouped by the subsystem or pathway that their identifiers have in BiGG, VMH, KEGG or MetaCyc, so a group may be only a fragment of its pathway.
Gene identifiers with a prefix, such as nla:NLA_10810, appear to be sequence matches in KEGG and can belong to other species.

1. (R)-2-Methylmalate Hydro-Lyase, EC 4.2.1.35
   D-Citramalate <=> H2O + Citraconate  (cytosol)
   Genes: nla:NLA_10810 or nmp:NMBB_1367

2. 2-methylmaleate hydratase
   Citraconate + H2O <=> D-erythro-3-Methylmalate  (cytosol)
   Genes: nla:NLA_10810 or nmp:NMBB_1367

3. (2R,3S)-3-methylmalate:NAD+ oxidoreductase, EC 1.1.1.85
   NAD + D-erythro-3-Methylmalate => NADH + CO2 + 2-Oxobutyrate  (cytosol)
   Genes: nla:NLA_10860

4. Acetolactate Synthase, EC 2.2.1.6
   Pyruvate + H+ + 2-Oxobutyrate <=> CO2 + 2-Aceto-2-hydroxybutanoate  (cytosol)
   Genes: rub:GBA63_11955 or nla:NLA_7060 or nla:NLA_7070

5. (S)-2-Aceto-2-hydroxybutanoate:NADP+ oxidoreductase (isomerizing), EC 1.1.1.86, 5.4.99.3
   2-Aceto-2-hydroxybutanoate <=> (R)-3-Hydroxy-3-methyl-2-oxopentanoate  (cytosol)
   Genes: nla:NLA_7090

6. (R)-2,3-Dihydroxy-3-methylpentanoate:NADP+ oxidoreductase, EC 1.1.1.86
   NADP + 2,3-Dihydroxy-3-methylvalerate <=> NADPH + H+ + (R)-3-Hydroxy-3-methyl-2-oxopentanoate  (cytosol)
   Genes: nla:NLA_7090

7. Isopropylmalate Isomerase, EC 4.2.1.33
   3-Isopropylmalate <=> H2O + 2-Isopropylmaleate  (cytosol)
   Genes: nla:NLA_10810 or nmp:NMBB_1367

8. Isopropylmalate Isomerase, EC 4.2.1.33
   2-Isopropylmalate <=> 2-Isopropylmaleate + H2O  (cytosol)
   Genes: nla:NLA_10810 or nmp:NMBB_1367

9. (S)-2-acetolactate pyruvate-lyase (carboxylating), EC 2.2.1.6, 4.1.3.18
   2 Pyruvate + H+ => CO2 + (2S)-2-hydroxy-2-methyl-3-oxobutanoate  (cytosol)
   Genes: rub:GBA63_11955 or nla:NLA_7060 or nla:NLA_7070

10. (R)-2,3-Dihydroxy-3-methylbutanoate:NADP+ oxidoreductase (isomerizing), EC 1.1.1.86
   NADPH + H+ + (2S)-2-hydroxy-2-methyl-3-oxobutanoate <=> NADP + (2R)-2,3-dihydroxy-3-methylbutanoate  (cytosol)
   Genes: nla:NLA_7090

11. (R)-2,3-Dihydroxy-3-methylbutanoate hydro-lyase, EC 4.2.1.9
   (2R)-2,3-dihydroxy-3-methylbutanoate => H2O + 3-Methyl-2-oxobutanoate  (cytosol)
   Genes: nla:NLA_9870

12. 2-Isopropylmalate Synthase, EC 2.3.3.13, 4.1.3.12
   3-Methyl-2-oxobutanoate + H2O + Acetyl-CoA => CoA + H+ + 2-Isopropylmalate  (cytosol)
   Genes: ncz:NCTC10294_00773

13. Valine--Pyruvate Aminotransferase, EC 2.6.1.66
   L-Valine + Pyruvate <=> L-Alanine + 3-Methyl-2-oxobutanoate  (cytosol)
   Genes: nms:NMBM01240355_1751 or lhk:LHK_02491 or nla:NLA_7990

14. (S)-2-Acetolactate methylmutase, EC 1.1.1.86, 5.4.99.3
   (2S)-2-hydroxy-2-methyl-3-oxobutanoate <=> 2-Oxo-3-hydroxyisovalerate  (cytosol)
   Genes: nla:NLA_7090

15. (R)-2,3-Dihydroxy-3-methylbutanoate:NADP+ oxidoreductase, EC 1.1.1.86
   NADP + 2,3-Dihydroxy-isovalerate <=> NADPH + H+ + 2-Oxo-3-hydroxyisovalerate  (cytosol)
   Genes: nla:NLA_7090

16. Dihydroxy-Acid Dehydratase, EC 4.2.1.9
   2,3-Dihydroxy-3-methylvalerate => 3MOP + H2O  (cytosol)
   Genes: nla:NLA_9870

17. (2R,3S)-3-isopropylmalate:NAD+ oxidoreductase, EC 1.1.1.85
   NAD + 3-Isopropylmalate <=> 2-isopropyl-3-oxosuccinate + NADH + H+  (cytosol)
   Genes: nla:NLA_10860

Subsystem: Valine, leucine and isoleucine biosynthesis